SRR9206206.asm1 (Gibbons-Lab/2021_microbiome_course_data): Pentose and glucuronate interconversions
Organism: an organism or community that the file does not name
3 reactions and 3 genes.
The model file names no subsystems; reactions are grouped by the subsystem or pathway that their identifiers have in BiGG, VMH, KEGG or MetaCyc, so a group may be only a fragment of its pathway.

1. Alpha-N-arabinofuranosidase (ABFA)
   Alpha-L-Arabinan (3 subunits) + 2 H2O → 3 L-Arabinose  (extracellular space)
   Genes: k141_954_65

2. Arabinose reductase (ARABR), EC 1.1.1.2, 1.1.1.21
   L-Arabinose + H+ + NADPH → L Arabinitol + NADP+  (cytosol)
   Genes: k141_1156_173

3. D-ribulokinase (D-ribulose) (RBK_Dr), EC 2.7.1.16, 2.7.1.47
   ATP + D-Ribulose → ADP + H+ + D-Ribulose 5-phosphate  (cytosol)
   Genes: k141_1428_33

Genes: k141_954_65, k141_1156_173, k141_1428_33